sucrosebiosynthesis, colanicacidbuildingblocksbiosynthesis, galactosedegradationII, UDP-galactosebiosynthesis(salvagepathwayfromgalactoseusingUDP-glucose), glycogenbiosynthesisII(fromUDP-D-Glucose), sucrosedegradationIII in an organism or community that the file does not name
Subsystem of PlantCoreMetabolism v1.3.0 (NAMlab/PlantEd), a genome-scale metabolic model of an organism or community that the file does not name. It holds 3 reactions.

- 0.85 H+ + GLC-1-P + UTP ⇌ UDP_GLUCOSE + PPI in the cytoplasm. GLUC1PURIDYLTRANS-RXN:UTP--glucose-1-phosphate uridylyltransferase (EC 2.7.7.9), no gene assigned.
- UTP + 0.85 H+ + GLC-1-P ⇌ UDP_GLUCOSE + PPI in the cytoplasm. GLUC1PURIDYLTRANS-RXN:UTP--glucose-1-phosphate uridylyltransferase (EC 2.7.7.9), no gene assigned.
- UTP + 0.85 H+ + GLC-1-P ⇌ UDP_GLUCOSE + PPI in the cytoplasm. GLUC1PURIDYLTRANS-RXN:UTP--glucose-1-phosphate uridylyltransferase (EC 2.7.7.9), no gene assigned.